Reactions with no subsystem in Pseudonocardia dioxanivorans (strain ATCC 55486 / DSM 44775 / JCM 13855 / CB1190) (part 6 of 10)
Subsystem of Path2Models BMID000000141420, a genome-scale metabolic model of Pseudonocardia dioxanivorans (strain ATCC 55486 / DSM 44775 / JCM 13855 / CB1190). It holds 1032 reactions and 1301 genes.

reaction | equation | compartment | EC | gene rule | PMID
Monocarboxylic acid amide amidohydrolase | H2O + monocarboxylic acid amide ⇌ H(+) + NH4(+) + fatty acid anion | intracellular | 3.5.1.4 | MetaCyc_GHMF_6784_MONOMER or MetaCyc_GHMF_6792_MONOMER or MetaCyc_GHMF_338_MONOMER or MetaCyc_GHMF_1054_MONOMER or MetaCyc_GHMF_1443_MONOMER or MetaCyc_GHMF_1477_MONOMER or MetaCyc_GHMF_1562_MONOMER or MetaCyc_GHMF_2487_MONOMER or MetaCyc_GHMF_3000_MONOMER or MetaCyc_GHMF_3067_MONOMER or MetaCyc_GHMF_3277_MONOMER or MetaCyc_GHMF_3284_MONOMER or MetaCyc_GHMF_3589_MONOMER or MetaCyc_GHMF_4192_MONOMER or MetaCyc_GHMF_4684_MONOMER or MetaCyc_GHMF_4685_MONOMER or MetaCyc_GHMF_4687_MONOMER or MetaCyc_GHMF_5912_MONOMER or MetaCyc_GHMF_6044_MONOMER or MetaCyc_GHMF_6104_MONOMER or MetaCyc_GHMF_6259_MONOMER or MetaCyc_GHMF_6450_MONOMER or MetaCyc_GHMF_5431_MONOMER or MetaCyc_GHMF_6004_MONOMER | -
N-Acyl-D-amino acid amidohydrolase | H2O + a N-acyl-D-amino acid ⇌ fatty acid anion + a D-amino acid | intracellular | 3.5.1.81 | MetaCyc_GHMF_3119_MONOMER | -
Acid:CoA ligase (AMP-forming) | diphosphate(3-) + AMP + acyl-CoA ⇌ CoA + ATP + fatty acid anion | intracellular | 6.2.1.2 | MetaCyc_GHMF_2752_MONOMER | -
MNXR63220_i | H2O + fatty aldehyde + NAD(+) ⇌ H(+) + NADH(2-) + fatty acid anion | intracellular | 1.2.1.3 | MetaCyc_GHMF_2732_MONOMER | -
MNXR21907_i | H(+) + NADH(2-) + keto-D-fructose ⇌ D-glucitol + NAD(+) | intracellular | 1.1.1.14 | MetaCyc_GHMF_102_MONOMER or MetaCyc_GHMF_2629_MONOMER or MetaCyc_GHMF_3749_MONOMER or MetaCyc_GHMF_4166_MONOMER or MetaCyc_GHMF_5920_MONOMER | -
L-iditol:NAD+ 2-oxidoreductase | H(+) + NADH(2-) + L-sorbopyranose ⇌ L-iditol + NAD(+) | intracellular | 1.1.1.14 | MetaCyc_GHMF_102_MONOMER or MetaCyc_GHMF_2629_MONOMER or MetaCyc_GHMF_3749_MONOMER or MetaCyc_GHMF_4166_MONOMER or MetaCyc_GHMF_5920_MONOMER | -
MNXR63156_i | H(+) + NADH(2-) + isobutyryl-CoA ⇌ CoA + isobutyraldehyde + NAD(+) | intracellular | 1.2.1.10 | MetaCyc_GHMF_2122_MONOMER or MetaCyc_GHMF_4218_MONOMER | -
MNXR22886_i | H(+) + 3-methyl-2-oxobutanoate ⇌ CO(2) + isobutyraldehyde | intracellular | 4.1.1.72 | MetaCyc_GHMF_1846_MONOMER | -
R03758 | 2 H(+) + L-2-amino-3-oxobutanoate ⇌ ammonioacetone + CO(2) | intracellular | 1.1.1.103 | - | -
MNXR55115_i | H(+) + H(+) + 3-ureido-isobutyrate + H2O ⇌ CO(2) + NH4(+) + (R)-3-aminoisobutyric acid zwitterion | intracellular | 3.5.1.6 | - | -
MNXR64009_i | a cis-delta17-C36:1-[acp] + a malonyl-[acp] ⇌ a cis-delta19-3-oxo-C38:1-[acp] + CO(2) + holo-[acyl-carrier protein] | intracellular | 2.3.1.41 | MetaCyc_GHMF_2168_MONOMER | -
MNXR64020_i | a cis-delta11-3-oxo-C30:1-[acp] + CO(2) + holo-[acyl-carrier protein] ⇌ a cis-delta9-C28:1-[acp] + a malonyl-[acp] | intracellular | 2.3.1.41 | MetaCyc_GHMF_2168_MONOMER | -
MNXR64045_i | a cis-delta5-C24:1-[acp] + a malonyl-[acp] ⇌ a cis-delta7-3-oxo-C26:1-[acp] + CO(2) + holo-[acyl-carrier protein] | intracellular | 2.3.1.41 | MetaCyc_GHMF_2168_MONOMER | -
MNXR37885_i | CO(2) + a 3-oxo-palmitoyl-[acp] + holo-[acyl-carrier protein] ⇌ a myristoyl-[acp] + a malonyl-[acp] | intracellular | 2.3.1.41 | - | -
MNXR62884_i | ATP + myristate + holo-[acyl-carrier protein] ⇌ diphosphate(3-) + AMP + a myristoyl-[acp] | intracellular | 6.2.1.20 | - | -
MNXR63932_i | H(+) + a 1,2-diacylglycerol-3-phosphate + CTP(3-) ⇌ diphosphate(3-) + a CDP-2,3,4-saturated-diacylglycerol | intracellular | 2.7.7.41 | MetaCyc_GHMF_4768_MONOMER | -
RXN66-483 | a 2-methyl branched 2,3,4-saturated fatty acid: + CoA + ATP ⇌ a 2-methyl branched 2,3,4-saturated fatty acyl-CoA: + diphosphate(3-) + AMP | intracellular | - | MetaCyc_GHMF_6832_MONOMER or MetaCyc_GHMF_136_MONOMER or MetaCyc_GHMF_299_MONOMER or MetaCyc_GHMF_1352_MONOMER or MetaCyc_GHMF_1612_MONOMER or MetaCyc_GHMF_1621_MONOMER or MetaCyc_GHMF_1624_MONOMER or MetaCyc_GHMF_2095_MONOMER or MetaCyc_GHMF_2111_MONOMER or MetaCyc_GHMF_2601_MONOMER or MetaCyc_GHMF_2801_MONOMER or MetaCyc_GHMF_3775_MONOMER or MetaCyc_GHMF_5239_MONOMER or MetaCyc_GHMF_5330_MONOMER or MetaCyc_GHMF_5487_MONOMER or MetaCyc_GHMF_5560_MONOMER or MetaCyc_GHMF_5678_MONOMER or MetaCyc_GHMF_5706_MONOMER or MetaCyc_GHMF_5971_MONOMER or MetaCyc_GHMF_6275_MONOMER | -
MNXR2015_i | diphosphate(3-) + AMP + linoleoyl-CoA(4-) ⇌ CoA + linoleate + ATP | intracellular | 6.2.1.3 | MetaCyc_GHMF_6832_MONOMER or MetaCyc_GHMF_136_MONOMER or MetaCyc_GHMF_299_MONOMER or MetaCyc_GHMF_1352_MONOMER or MetaCyc_GHMF_1612_MONOMER or MetaCyc_GHMF_1621_MONOMER or MetaCyc_GHMF_1624_MONOMER or MetaCyc_GHMF_2095_MONOMER or MetaCyc_GHMF_2111_MONOMER or MetaCyc_GHMF_2601_MONOMER or MetaCyc_GHMF_2801_MONOMER or MetaCyc_GHMF_3775_MONOMER or MetaCyc_GHMF_5239_MONOMER or MetaCyc_GHMF_5330_MONOMER or MetaCyc_GHMF_5487_MONOMER or MetaCyc_GHMF_5560_MONOMER or MetaCyc_GHMF_5678_MONOMER or MetaCyc_GHMF_5706_MONOMER or MetaCyc_GHMF_5971_MONOMER or MetaCyc_GHMF_6275_MONOMER | -
MNXR22988_i | diphosphate(3-) + AMP + acyl-CoA ⇌ CoA + ATP + oleate | intracellular | 6.2.1.3 | MetaCyc_GHMF_6832_MONOMER or MetaCyc_GHMF_136_MONOMER or MetaCyc_GHMF_299_MONOMER or MetaCyc_GHMF_1352_MONOMER or MetaCyc_GHMF_1612_MONOMER or MetaCyc_GHMF_1621_MONOMER or MetaCyc_GHMF_1624_MONOMER or MetaCyc_GHMF_2095_MONOMER or MetaCyc_GHMF_2111_MONOMER or MetaCyc_GHMF_2601_MONOMER or MetaCyc_GHMF_2801_MONOMER or MetaCyc_GHMF_3775_MONOMER or MetaCyc_GHMF_5239_MONOMER or MetaCyc_GHMF_5330_MONOMER or MetaCyc_GHMF_5487_MONOMER or MetaCyc_GHMF_5560_MONOMER or MetaCyc_GHMF_5678_MONOMER or MetaCyc_GHMF_5706_MONOMER or MetaCyc_GHMF_5971_MONOMER or MetaCyc_GHMF_6275_MONOMER | -
MNXR2010_i | diphosphate(3-) + AMP + oleoyl-CoA(4-) ⇌ CoA + ATP + oleate | intracellular | 6.2.1.3 | MetaCyc_GHMF_6832_MONOMER or MetaCyc_GHMF_136_MONOMER or MetaCyc_GHMF_299_MONOMER or MetaCyc_GHMF_1352_MONOMER or MetaCyc_GHMF_1612_MONOMER or MetaCyc_GHMF_1621_MONOMER or MetaCyc_GHMF_1624_MONOMER or MetaCyc_GHMF_2095_MONOMER or MetaCyc_GHMF_2111_MONOMER or MetaCyc_GHMF_2601_MONOMER or MetaCyc_GHMF_2801_MONOMER or MetaCyc_GHMF_3775_MONOMER or MetaCyc_GHMF_5239_MONOMER or MetaCyc_GHMF_5330_MONOMER or MetaCyc_GHMF_5487_MONOMER or MetaCyc_GHMF_5560_MONOMER or MetaCyc_GHMF_5678_MONOMER or MetaCyc_GHMF_5706_MONOMER or MetaCyc_GHMF_5971_MONOMER or MetaCyc_GHMF_6275_MONOMER | -
MNXR22237_i | H2O + an all-trans-retinyl ester ⇌ oleate + all-trans-retinol | intracellular | 3.1.1.1 | MetaCyc_GHMF_3133_MONOMER or MetaCyc_GHMF_3256_MONOMER or MetaCyc_GHMF_5908_MONOMER or MetaCyc_GHMF_5976_MONOMER | -
MNXR22341_i | diphosphate(3-) + AMP + 3-[(3aS,4S,7aS)-7a-methyl-1,5-dioxo-octahydro-1H-inden-4-yl]propanoyl-CoA ⇌ CoA + ATP + 9,17-dioxo-1,2,3,4,10,19-hexanorandrostan-5-oate | intracellular | 6.2.1.3 | MetaCyc_GHMF_6832_MONOMER or MetaCyc_GHMF_136_MONOMER or MetaCyc_GHMF_299_MONOMER or MetaCyc_GHMF_1352_MONOMER or MetaCyc_GHMF_1612_MONOMER or MetaCyc_GHMF_1621_MONOMER or MetaCyc_GHMF_1624_MONOMER or MetaCyc_GHMF_2095_MONOMER or MetaCyc_GHMF_2111_MONOMER or MetaCyc_GHMF_2601_MONOMER or MetaCyc_GHMF_2801_MONOMER or MetaCyc_GHMF_3775_MONOMER or MetaCyc_GHMF_5239_MONOMER or MetaCyc_GHMF_5330_MONOMER or MetaCyc_GHMF_5487_MONOMER or MetaCyc_GHMF_5560_MONOMER or MetaCyc_GHMF_5678_MONOMER or MetaCyc_GHMF_5706_MONOMER or MetaCyc_GHMF_5971_MONOMER or MetaCyc_GHMF_6275_MONOMER | -
MNXR55347_i | diphosphate(3-) + AMP + α-linolenoyl-CoA ⇌ CoA + ATP + alpha-linolenate | intracellular | 6.2.1.3 | MetaCyc_GHMF_6832_MONOMER or MetaCyc_GHMF_136_MONOMER or MetaCyc_GHMF_299_MONOMER or MetaCyc_GHMF_1352_MONOMER or MetaCyc_GHMF_1612_MONOMER or MetaCyc_GHMF_1621_MONOMER or MetaCyc_GHMF_1624_MONOMER or MetaCyc_GHMF_2095_MONOMER or MetaCyc_GHMF_2111_MONOMER or MetaCyc_GHMF_2601_MONOMER or MetaCyc_GHMF_2801_MONOMER or MetaCyc_GHMF_3775_MONOMER or MetaCyc_GHMF_5239_MONOMER or MetaCyc_GHMF_5330_MONOMER or MetaCyc_GHMF_5487_MONOMER or MetaCyc_GHMF_5560_MONOMER or MetaCyc_GHMF_5678_MONOMER or MetaCyc_GHMF_5706_MONOMER or MetaCyc_GHMF_5971_MONOMER or MetaCyc_GHMF_6275_MONOMER | -
MNXR62670_i | 2 H(+) + 3-oxocholest-4-en-26-oate + CoA + ATP ⇌ diphosphate(3-) + AMP + 3-oxocholest-4-en-26-oyl-CoA | intracellular | 6.2.1.3 | MetaCyc_GHMF_6832_MONOMER or MetaCyc_GHMF_136_MONOMER or MetaCyc_GHMF_299_MONOMER or MetaCyc_GHMF_1352_MONOMER or MetaCyc_GHMF_1612_MONOMER or MetaCyc_GHMF_1621_MONOMER or MetaCyc_GHMF_1624_MONOMER or MetaCyc_GHMF_2095_MONOMER or MetaCyc_GHMF_2111_MONOMER or MetaCyc_GHMF_2601_MONOMER or MetaCyc_GHMF_2801_MONOMER or MetaCyc_GHMF_3775_MONOMER or MetaCyc_GHMF_5239_MONOMER or MetaCyc_GHMF_5330_MONOMER or MetaCyc_GHMF_5487_MONOMER or MetaCyc_GHMF_5560_MONOMER or MetaCyc_GHMF_5678_MONOMER or MetaCyc_GHMF_5706_MONOMER or MetaCyc_GHMF_5971_MONOMER or MetaCyc_GHMF_6275_MONOMER | -
MNXR62726_i | diphosphate(3-) + AMP + eicosapentaenoyl-CoA ⇌ CoA + all-cis-5,8,11,14,17-icosapentaenoate + ATP | intracellular | 6.2.1.3 | MetaCyc_GHMF_6832_MONOMER or MetaCyc_GHMF_136_MONOMER or MetaCyc_GHMF_299_MONOMER or MetaCyc_GHMF_1352_MONOMER or MetaCyc_GHMF_1612_MONOMER or MetaCyc_GHMF_1621_MONOMER or MetaCyc_GHMF_1624_MONOMER or MetaCyc_GHMF_2095_MONOMER or MetaCyc_GHMF_2111_MONOMER or MetaCyc_GHMF_2601_MONOMER or MetaCyc_GHMF_2801_MONOMER or MetaCyc_GHMF_3775_MONOMER or MetaCyc_GHMF_5239_MONOMER or MetaCyc_GHMF_5330_MONOMER or MetaCyc_GHMF_5487_MONOMER or MetaCyc_GHMF_5560_MONOMER or MetaCyc_GHMF_5678_MONOMER or MetaCyc_GHMF_5706_MONOMER or MetaCyc_GHMF_5971_MONOMER or MetaCyc_GHMF_6275_MONOMER | -
MNXR1994_i | caprate + CoA + ATP ⇌ diphosphate(3-) + AMP + decanoyl-CoA | intracellular | 6.2.1.3 | - | -
RXN66-480 | phytenate: C20H37O2 + ATP + CoA ⇌ phytenoyl-CoA: C41H68N7O17P3S + AMP + diphosphate(3-) | intracellular | - | MetaCyc_GHMF_6832_MONOMER or MetaCyc_GHMF_136_MONOMER or MetaCyc_GHMF_299_MONOMER or MetaCyc_GHMF_1352_MONOMER or MetaCyc_GHMF_1612_MONOMER or MetaCyc_GHMF_1621_MONOMER or MetaCyc_GHMF_1624_MONOMER or MetaCyc_GHMF_2095_MONOMER or MetaCyc_GHMF_2111_MONOMER or MetaCyc_GHMF_2601_MONOMER or MetaCyc_GHMF_2801_MONOMER or MetaCyc_GHMF_3775_MONOMER or MetaCyc_GHMF_5239_MONOMER or MetaCyc_GHMF_5330_MONOMER or MetaCyc_GHMF_5487_MONOMER or MetaCyc_GHMF_5560_MONOMER or MetaCyc_GHMF_5678_MONOMER or MetaCyc_GHMF_5706_MONOMER or MetaCyc_GHMF_5971_MONOMER or MetaCyc_GHMF_6275_MONOMER | -
RXN66-484 | pristanate + CoA + ATP ⇌ pristanoyl-CoA + diphosphate(3-) + AMP | intracellular | - | - | -
MNXR55353_i | diphosphate(3-) + (Z)-15-tetracosenoyl-CoA + AMP ⇌ CoA + ATP + nervonate | intracellular | 6.2.1.3 | MetaCyc_GHMF_6832_MONOMER or MetaCyc_GHMF_136_MONOMER or MetaCyc_GHMF_299_MONOMER or MetaCyc_GHMF_1352_MONOMER or MetaCyc_GHMF_1612_MONOMER or MetaCyc_GHMF_1621_MONOMER or MetaCyc_GHMF_1624_MONOMER or MetaCyc_GHMF_2095_MONOMER or MetaCyc_GHMF_2111_MONOMER or MetaCyc_GHMF_2601_MONOMER or MetaCyc_GHMF_2801_MONOMER or MetaCyc_GHMF_3775_MONOMER or MetaCyc_GHMF_5239_MONOMER or MetaCyc_GHMF_5330_MONOMER or MetaCyc_GHMF_5487_MONOMER or MetaCyc_GHMF_5560_MONOMER or MetaCyc_GHMF_5678_MONOMER or MetaCyc_GHMF_5706_MONOMER or MetaCyc_GHMF_5971_MONOMER or MetaCyc_GHMF_6275_MONOMER | -
MNXR55151_i | H(+) + diphosphate(3-) + AMP + desacetylmycothiol ⇌ ATP + 6-(alpha-D-glucosazaniumyl)-1D-myo-inositol + L-cysteine zwitterion | intracellular | 6.3.1.13 | MetaCyc_GHMF_3366_MONOMER | -
R02508 | H(+) + succinate(2-) + cystathionine ⇌ L-cysteine zwitterion + O-succinyl-L-homoserinate(1-) | intracellular | 2.5.1.48 | Psed_0939 | -
MNXR21031_i | (5-hydroxyindol-3-yl)acetaldehyde + L-cysteine zwitterion ⇌ 5-hydroxyindole thiazolidine carboxylate + H2O | intracellular | - | - | -
RXN-14048 | L-cystathionine dizwitterion ⇌ H(+) + 2-aminobut-2-enoate: C4H6NO2 + L-cysteine zwitterion | intracellular | - | MetaCyc_GHMF_1868_MONOMER | -
RXN-14049 | L-homoserine zwitterion ⇌ H(+) + 2-aminobut-2-enoate: C4H6NO2 + H2O | intracellular | - | MetaCyc_GHMF_1868_MONOMER | -
MNXR61980_i | CoA + O-succinyl-L-homoserinate(1-) ⇌ L-homoserine zwitterion + succinyl-CoA | intracellular | 2.3.1.46 | - | -
MNXR61630_i | 3-oxo monocarboxylic acid + succinyl-CoA ⇌ 3-oxo-fatty acyl-CoA(4-) + succinate(2-) | intracellular | 2.8.3.5 | MetaCyc_GHMF_2776_MONOMER or MetaCyc_GHMF_2777_MONOMER or MetaCyc_GHMF_3071_MONOMER | -
MNXR61454_i | (2S)-flavanone + 2-oxoglutarate + dioxygen ⇌ a dihydroflavonol + CO(2) + succinate(2-) | intracellular | 1.14.11.9 | MetaCyc_GHMF_3228_MONOMER or MetaCyc_GHMF_5434_MONOMER | -
MNXR64034_i | a cis-delta11-C30:1-[acp] + a malonyl-[acp] ⇌ a cis-delta13-3-oxo-C32:1-[acp] + CO(2) + holo-[acyl-carrier protein] | intracellular | 2.3.1.41 | MetaCyc_GHMF_2168_MONOMER | -
MNXR64047_i | a cis-delta13-C32:1-[acp] + a malonyl-[acp] ⇌ a cis-delta15-3-oxo-C34:1-[acp] + CO(2) + holo-[acyl-carrier protein] | intracellular | 2.3.1.41 | MetaCyc_GHMF_2168_MONOMER | -
MNXR64038_i | a cis-docos-3-enoyl-[acp] + a malonyl-[acp] ⇌ a cis-delta5-3-oxo-C24:1-[acp] + CO(2) + holo-[acyl-carrier protein] | intracellular | 2.3.1.41 | MetaCyc_GHMF_2168_MONOMER | -
MNXR61508_i | CO(2) + a 3-oxoacyl-[acp] + holo-[acyl-carrier protein] ⇌ a malonyl-[acp] + acyl-[acyl-carrier protein] | intracellular | 2.3.1.41 | MetaCyc_GHMF_2168_MONOMER | -
MNXR47463_i | CO(2) + an acetoacetyl-[acp] + holo-[acyl-carrier protein] ⇌ acetyl-[acyl-carrier protein] + a malonyl-[acp] | intracellular | 2.3.1.41 | - | -
MNXR37931_i | a cis-Δ3-decenoyl-[acp] + a malonyl-[acp] ⇌ a 3-oxo-cis-Δ5-dodecenoyl-[acp] + CO(2) + holo-[acyl-carrier protein] | intracellular | - | - | -
MNXR63775_i | H2O + a stearoyl-[acp] ⇌ H(+) + stearate + holo-[acyl-carrier protein] | intracellular | 3.1.2.14 | - | -
MNXR62885_i | diphosphate(3-) + AMP + a palmitoyl-[acp] ⇌ palmitate + ATP + holo-[acyl-carrier protein] | intracellular | 6.2.1.20 | - | -
MNXR37668_i | ATP + octanoate + holo-[acyl-carrier protein] ⇌ diphosphate(3-) + AMP + an octanoyl-[acp] | intracellular | 6.2.1.20 | MetaCyc_GHMF_868_MONOMER | -
MNXR63989_i | an octanoyl-[acp] + lipoylprotein ⇌ a [lipoyl-carrier protein] N6-octanoyl-L-lysine + holo-[acyl-carrier protein] | intracellular | 2.3.1.181 | MetaCyc_GHMF_4611_MONOMER | -
MNXR62756_i | a [glycine-cleavage complex H protein] N6-octanoyl-L-lysine + lipoylprotein ⇌ a [lipoyl-carrier protein] N6-octanoyl-L-lysine + glycine cleavage system lipoyl carrier | intracellular | 2.3.1.- | - | -
MNXR63877_i | ATP + octanoate + lipoylprotein ⇌ diphosphate(3-) + AMP + a [lipoyl-carrier protein] N6-octanoyl-L-lysine | intracellular | - | - | -
MNXR63990_i | 2 5'-deoxyadenosine + 2 L-methionine zwitterion + a [lipoyl-carrier protein] N6-lipoyl-L-lysine ⇌ 2 S-adenosyl-L-methionine + a [lipoyl-carrier protein] N6-octanoyl-L-lysine + 2 hydrogen sulfide | intracellular | 2.8.1.8 | MetaCyc_GHMF_4614_MONOMER | -
MNXR9218_i | 2 H(+) + S-adenosyl-L-homocysteine + cobalt-precorrin-6A ⇌ S-adenosyl-L-methionine + cobalt-precorrin-5B | intracellular | 2.1.1.195 | - | -
MNXR9226_i | H2O + cobalt-precorrin-5A ⇌ H(+) + cobalt-precorrin-5B + acetaldehyde | intracellular | 3.7.1.12 | - | -
MNXR1047_i | 2 H2O + acetaldehyde ⇌ hydrogen peroxide + ethanol | intracellular | 1.11.1.6 | MetaCyc_GHMF_751_MONOMER or MetaCyc_GHMF_2400_MONOMER or MetaCyc_GHMF_2749_MONOMER or MetaCyc_GHMF_4146_MONOMER or MetaCyc_GHMF_5568_MONOMER | -
MNXR19333_i | nitroethane + dioxygen ⇌ nitrite + acetaldehyde + MNXM9214_i | intracellular | 1.13.12.16 | MetaCyc_GHMF_5929_MONOMER | -
MNXR37815_i | H(+) + S-adenosyl-L-homocysteine + cobalt-precorrin-3 ⇌ S-adenosyl-L-methionine + cobalt-precorrin-2 | intracellular | 2.1.1.151 | MetaCyc_GHMF_3056_MONOMER | -
S-Adenosyl-L-methionine:O-demethylpuromycin O-methyltransferase | H(+) + S-adenosyl-L-homocysteine + puromycin ⇌ S-adenosyl-L-methionine + O-demethylpuromycin(1+) | intracellular | 2.1.1.38 | MetaCyc_GHMF_265_MONOMER | -
MNXR5286_i | H(+) + 2 S-adenosyl-L-homocysteine + precorrin-2(7-) ⇌ 2 S-adenosyl-L-methionine + uroporphyrinogen III(8-) | intracellular | 2.1.1.107 | MetaCyc_GHMF_5671_MONOMER | -
MNXR23820_i | H(+) + S-adenosyl-L-homocysteine + N-acetyl-O-demethylpuromycin ⇌ N-acetyl-N6,O-didemethylpuromycin + S-adenosyl-L-methionine | intracellular | - | - | -
MNXR23819_i | H(+) + N-acetyl-N6,O-didemethylpuromycin + S-adenosyl-L-homocysteine ⇌ N-acetyl-N6,N6,O-tridemethylpuromycin + S-adenosyl-L-methionine | intracellular | - | - | -
MNXR23817_i | H(+) + CoA + N-acetyl-N6,N6,O-tridemethylpuromycin ⇌ N6,N6,O-tridemethylpuromycin + acetyl-CoA(4-) | intracellular | - | - | -
MNXR23816_i | L-tyrosine zwitterion + 3'-amino-3'-deoxyadenosine ⇌ N6,N6,O-tridemethylpuromycin + H2O | intracellular | - | - | -
MNXR63113_i | CoA + 3-oxodecanoyl-CoA ⇌ acetyl-CoA(4-) + octanoyl-CoA(4-) | intracellular | 2.3.1.16 | - | -
MNXR21332_i | CoA + 4-hydroxybenzoyl-acetyl-CoA ⇌ acetyl-CoA(4-) + 4-hydroxybenzoyl-CoA(4-) | intracellular | 2.3.1.16 | MetaCyc_GHMF_6833_MONOMER or MetaCyc_GHMF_666_MONOMER or MetaCyc_GHMF_953_MONOMER or MetaCyc_GHMF_1578_MONOMER or MetaCyc_GHMF_2607_MONOMER or MetaCyc_GHMF_2668_MONOMER or MetaCyc_GHMF_4040_MONOMER or MetaCyc_GHMF_4971_MONOMER or MetaCyc_GHMF_5553_MONOMER or MetaCyc_GHMF_6228_MONOMER or MetaCyc_GHMF_645_MONOMER or MetaCyc_GHMF_2269_MONOMER or MetaCyc_GHMF_2529_MONOMER | -
MNXR38024_i | H(+) + CoA + mycothiol ⇌ acetyl-CoA(4-) + desacetylmycothiol | intracellular | 2.3.1.189 | MetaCyc_GHMF_470_MONOMER | -
MNXR62625_i | CoA + β-ketovaleryl-CoA ⇌ acetyl-CoA(4-) + propanoyl-CoA | intracellular | 2.3.1.9 | MetaCyc_GHMF_1741_MONOMER or MetaCyc_GHMF_5970_MONOMER or MetaCyc_GHMF_6202_MONOMER | -
MNXR62028_i | CoA + 2-methylacetoacetyl-CoA(4-) ⇌ acetyl-CoA(4-) + propanoyl-CoA | intracellular | 2.3.1.9 | MetaCyc_GHMF_1741_MONOMER or MetaCyc_GHMF_5970_MONOMER or MetaCyc_GHMF_6202_MONOMER | -
MNXR62675_i | H(+) + NADH(2-) + propanoyl-CoA ⇌ CoA + NAD(+) + propanal | intracellular | 1.2.1.- | MetaCyc_GHMF_4218_MONOMER | -
MNXR62610_i | H(+) + NADH(2-) + 3-oxodecanoyl-CoA ⇌ (S)-3-hydroxydecanoyl-CoA + NAD(+) | intracellular | 1.1.1.35 | MetaCyc_GHMF_5739_MONOMER | -
MNXR62629_i | H(+) + NADH(2-) + 3-oxohexanoyl-CoA ⇌ (S)-3-hydroxyhexanoyl-CoA + NAD(+) | intracellular | 1.1.1.35 | MetaCyc_GHMF_5739_MONOMER | -
MNXR37719_i | 5,6,7,8-tetrahydrobiopterin + NAD(+) ⇌ H(+) + NADH(2-) + 7,8-dihydrobiopterin | intracellular | 1.5.1.- | - | -
MNXR37718_i | 4a-hydroxytetrahydrobiopterin ⇌ H2O + 7,8-dihydrobiopterin | intracellular | 4.2.1.96 | MetaCyc_GHMF_1010_MONOMER | -
MNXR21331_i | H(+) + NADH(2-) + 4-hydroxybenzoyl-acetyl-CoA ⇌ 3-(4-hydroxyphenyl)-3-hydroxy-propionyl-CoA + NAD(+) | intracellular | 1.1.1.35 | MetaCyc_GHMF_5739_MONOMER | -
MNXR21330_i | H2O + 4-coumaroyl-CoA ⇌ 3-(4-hydroxyphenyl)-3-hydroxy-propionyl-CoA | intracellular | 4.2.1.17 | MetaCyc_GHMF_6828_MONOMER or MetaCyc_GHMF_6850_MONOMER or MetaCyc_GHMF_301_MONOMER or MetaCyc_GHMF_515_MONOMER or MetaCyc_GHMF_528_MONOMER or MetaCyc_GHMF_660_MONOMER or MetaCyc_GHMF_1368_MONOMER or MetaCyc_GHMF_1631_MONOMER or MetaCyc_GHMF_1633_MONOMER or MetaCyc_GHMF_1724_MONOMER or MetaCyc_GHMF_1761_MONOMER or MetaCyc_GHMF_2096_MONOMER or MetaCyc_GHMF_2097_MONOMER or MetaCyc_GHMF_2481_MONOMER or MetaCyc_GHMF_2538_MONOMER or MetaCyc_GHMF_2609_MONOMER or MetaCyc_GHMF_2656_MONOMER or MetaCyc_GHMF_2711_MONOMER or MetaCyc_GHMF_2733_MONOMER or MetaCyc_GHMF_3249_MONOMER or MetaCyc_GHMF_3422_MONOMER or MetaCyc_GHMF_4564_MONOMER or MetaCyc_GHMF_4582_MONOMER or MetaCyc_GHMF_4952_MONOMER or MetaCyc_GHMF_4989_MONOMER or MetaCyc_GHMF_5028_MONOMER or MetaCyc_GHMF_5219_MONOMER or MetaCyc_GHMF_5329_MONOMER or MetaCyc_GHMF_5602_MONOMER or MetaCyc_GHMF_5986_MONOMER or MetaCyc_GHMF_6387_MONOMER or MetaCyc_GHMF_6516_MONOMER or MetaCyc_GHMF_6831_MONOMER or MetaCyc_GHMF_2103_MONOMER or MetaCyc_GHMF_6203_MONOMER or MetaCyc_GHMF_6271_MONOMER | -
MNXR29307_i | acetyl-CoA(4-) + 4-hydroxybenzaldehyde ⇌ 3-(4-hydroxyphenyl)-3-hydroxy-propionyl-CoA | intracellular | 4.1.2.- | MetaCyc_GHMF_3249_MONOMER | -
MNXR22345_i | H(+) + NADH(2-) + 3-[(3aS,4S,5R,7aS)-5-hydroxy-7a-methyl-1-oxo-octahydro-1H-inden-4-yl]-3-oxopropanoyl-CoA ⇌ NAD(+) + 3-[(3aS,4S,5R,7aS)-5-hydroxy-7a-methyl-1-oxo-octahydro-1H-inden-4-yl]-3-hydroxypropanoyl-CoA | intracellular | 1.1.1.35 | MetaCyc_GHMF_5739_MONOMER | -
MNXR22344_i | H2O + (2E)-3-[(3aS,4S,5R,7aS)-5-hydroxy-7a-methyl-1-oxo-octahydro-1H-inden-4-yl]prop-2-enoyl-CoA ⇌ 3-[(3aS,4S,5R,7aS)-5-hydroxy-7a-methyl-1-oxo-octahydro-1H-inden-4-yl]-3-hydroxypropanoyl-CoA | intracellular | 4.2.1.- | - | -
MNXR22324_i | H(+) + NADH(2-) + 3,22-dioxochol-4-en-24-oyl-CoA ⇌ NAD(+) + 22-hydroxy-3-oxochol-4-en-24-oyl-CoA | intracellular | 1.1.1.35 | MetaCyc_GHMF_5739_MONOMER | -
MNXR22320_i | H(+) + NADH(2-) + 3,24-dioxocholest-4-en-26-oyl-CoA ⇌ NAD(+) + 24-hydroxy-3-oxocholest-4-en-26-oyl-CoA | intracellular | 1.1.1.35 | MetaCyc_GHMF_5739_MONOMER | -
MNXR23091_i | 2 H2O + L-1-piperideine-6-carboxylate + NAD(+) ⇌ H(+) + NADH(2-) + L-2-aminoadipate | intracellular | 1.2.1.- | - | -
RXN66-479 | phytenal: C20H38O + NAD(+) + H2O ⇌ phytenate: C20H37O2 + NADH(2-) + 2 H(+) | intracellular | - | MetaCyc_GHMF_2732_MONOMER | -
MNXR62414_i | 2 H(+) + NADH(2-) + (2-trans-6-trans)-farnesoate ⇌ (2E,6E)-farnesal + H2O + NAD(+) | intracellular | 1.2.1.3 | - | -
MNXR24001_i | H2O + NAD(+) + 3-dimethylsulfoniopropionaldehyde ⇌ 2 H(+) + NADH(2-) + S,S-dimethyl-beta-propiothetin | intracellular | 1.2.1.3 | MetaCyc_GHMF_2732_MONOMER | -
4-(phosphonooxy)threonine:NAD oxidoreductase | NADH(2-) + 3-ammonio-2-oxopropyl phosphate(1-) + CO(2) ⇌ 4-(phosphonooxy)-L-threonine + NAD(+) | intracellular | 1.1.1.262 | MetaCyc_GHMF_76_MONOMER | -
MNXR61443_i | H(+) + NADH(2-) + 2-methylacetoacetyl-CoA(4-) ⇌ 2-methyl-3-hydroxybutyryl-CoA + NAD(+) | intracellular | 1.1.1.178 | MetaCyc_GHMF_2608_MONOMER or MetaCyc_GHMF_4039_MONOMER | -
MNXR64201_i | H2O + 2-methylbut-2-enoyl-CoA ⇌ 2-methyl-3-hydroxybutyryl-CoA | intracellular | 4.2.1.17 | MetaCyc_GHMF_6828_MONOMER or MetaCyc_GHMF_6850_MONOMER or MetaCyc_GHMF_301_MONOMER or MetaCyc_GHMF_515_MONOMER or MetaCyc_GHMF_528_MONOMER or MetaCyc_GHMF_660_MONOMER or MetaCyc_GHMF_1368_MONOMER or MetaCyc_GHMF_1631_MONOMER or MetaCyc_GHMF_1633_MONOMER or MetaCyc_GHMF_1724_MONOMER or MetaCyc_GHMF_1761_MONOMER or MetaCyc_GHMF_2096_MONOMER or MetaCyc_GHMF_2097_MONOMER or MetaCyc_GHMF_2481_MONOMER or MetaCyc_GHMF_2538_MONOMER or MetaCyc_GHMF_2609_MONOMER or MetaCyc_GHMF_2656_MONOMER or MetaCyc_GHMF_2711_MONOMER or MetaCyc_GHMF_2733_MONOMER or MetaCyc_GHMF_3249_MONOMER or MetaCyc_GHMF_3422_MONOMER or MetaCyc_GHMF_4564_MONOMER or MetaCyc_GHMF_4582_MONOMER or MetaCyc_GHMF_4952_MONOMER or MetaCyc_GHMF_4989_MONOMER or MetaCyc_GHMF_5028_MONOMER or MetaCyc_GHMF_5219_MONOMER or MetaCyc_GHMF_5329_MONOMER or MetaCyc_GHMF_5602_MONOMER or MetaCyc_GHMF_5986_MONOMER or MetaCyc_GHMF_6387_MONOMER or MetaCyc_GHMF_6516_MONOMER or MetaCyc_GHMF_6831_MONOMER or MetaCyc_GHMF_2103_MONOMER or MetaCyc_GHMF_6203_MONOMER or MetaCyc_GHMF_6271_MONOMER | -
Dihydrolipoamide:NAD+ oxidoreductase | H(+) + NADH(2-) + lipoamide ⇌ (R)-dihydrolipoamide + NAD(+) | intracellular | 1.8.1.4 | MetaCyc_GHMF_6771_MONOMER or MetaCyc_GHMF_139_MONOMER or MetaCyc_GHMF_1301_MONOMER or MetaCyc_GHMF_2541_MONOMER or MetaCyc_GHMF_3344_MONOMER or MetaCyc_GHMF_4363_MONOMER or MetaCyc_GHMF_4608_MONOMER or MetaCyc_GHMF_4737_MONOMER or MetaCyc_GHMF_5323_MONOMER | -
MNXR55828_i | (R)-dihydrolipoamide + acetyl-CoA(4-) ⇌ CoA + S-acetyldihydrolipoamide | intracellular | 2.3.1.12 | MetaCyc_GHMF_3113_MONOMER or MetaCyc_GHMF_3747_MONOMER or MetaCyc_GHMF_6664_MONOMER | -
MNXR22918_i | H(+) + NADH(2-) + an [apo BCAA dehydrogenase E2 protein] N6-lipoyl-L-lysine ⇌ an [apo BCAA dehydrogenase E2 protein] N6-dihydrolipoyl-L-lysine + NAD(+) | intracellular | 1.8.1.4 | MetaCyc_GHMF_6771_MONOMER or MetaCyc_GHMF_139_MONOMER or MetaCyc_GHMF_1301_MONOMER or MetaCyc_GHMF_2541_MONOMER or MetaCyc_GHMF_3344_MONOMER or MetaCyc_GHMF_4363_MONOMER or MetaCyc_GHMF_4608_MONOMER or MetaCyc_GHMF_4737_MONOMER or MetaCyc_GHMF_5323_MONOMER | -
MNXR24110_i | H(+) + NADH(2-) + a [pyruvate dehydrogenase E2 protein] N6-lipoyl-L-lysine ⇌ a [pyruvate dehydrogenase E2 protein] N6-dihydrolipoyl-L-lysine + NAD(+) | intracellular | 1.8.1.4 | MetaCyc_GHMF_3508_MONOMER or MetaCyc_GHMF_6080_MONOMER or MetaCyc_GHMF_6771_MONOMER or MetaCyc_GHMF_139_MONOMER or MetaCyc_GHMF_1301_MONOMER or MetaCyc_GHMF_2541_MONOMER or MetaCyc_GHMF_3344_MONOMER or MetaCyc_GHMF_4363_MONOMER or MetaCyc_GHMF_4608_MONOMER or MetaCyc_GHMF_4737_MONOMER or MetaCyc_GHMF_5323_MONOMER | -
MNXR24111_i | CoA + a [pyruvate dehydrogenase E2 protein] N6-S-acetyldihydrolipoyl-L-lysine ⇌ a [pyruvate dehydrogenase E2 protein] N6-dihydrolipoyl-L-lysine + acetyl-CoA(4-) | intracellular | 2.3.1.12 | MetaCyc_GHMF_3508_MONOMER or MetaCyc_GHMF_6080_MONOMER or MetaCyc_GHMF_3113_MONOMER or MetaCyc_GHMF_3747_MONOMER or MetaCyc_GHMF_6664_MONOMER | -
MNXR63875_i | a biotinylated [BCCP dimer] + malonyl-CoA ⇌ a carboxylated-biotinylated [BCCP dimer] + acetyl-CoA(4-) | intracellular | 6.4.1.2 | MetaCyc_GHMF_2999_MONOMER | -
acetyl-CoA:phosphinothricin N-acetyltransferase | H(+) + CoA + N-acetylphosphinatothricinate(2-) ⇌ acetyl-CoA(4-) + phosphinothricin(1-) | intracellular | 2.3.1.183 | MetaCyc_GHMF_936_MONOMER | -
MNXR1304_i | (R)-carnitine + acetyl-CoA(4-) ⇌ O-acetylcarnitine + CoA | intracellular | 2.3.1.7 | MetaCyc_GHMF_1944_MONOMER | -
MNXR20834_i | CoA + 4-methyl-3-oxoadipyl-CoA ⇌ acetyl-CoA(4-) + methylsuccinyl-CoA | intracellular | 2.3.1.174 | MetaCyc_GHMF_797_MONOMER | -
MNXR63213_i | CoA + 3-oxoadipyl-CoA(5-) ⇌ acetyl-CoA(4-) + succinyl-CoA | intracellular | 2.3.1.174 | MetaCyc_GHMF_797_MONOMER | -
MNXR64196_i | H2O + (S)-2,3,4,5-tetrahydrodipicolinate(2-) + succinyl-CoA ⇌ CoA + L-2-succinylamino-6-oxoheptanedioate(3-) | intracellular | 2.3.1.117 | MetaCyc_GHMF_1034_MONOMER | -
MNXR64187_i | ADP + phosphate + succinyl-CoA ⇌ CoA + succinate(2-) + ATP | intracellular | 6.2.1.5 | MetaCyc_GHMF_5381_MONOMER or MetaCyc_GHMF_5382_MONOMER | -
MNXR62144_i | succinate(2-) + 4-methyl-3-oxoadipyl-CoA ⇌ 4-methyl-3-oxoadipate + succinyl-CoA | intracellular | 2.8.3.6 | MetaCyc_GHMF_795_MONOMER or MetaCyc_GHMF_796_MONOMER or MetaCyc_GHMF_6703_MONOMER or MetaCyc_GHMF_6704_MONOMER | -
MNXR61631_i | 3-oxoadipate + succinyl-CoA ⇌ 3-oxoadipyl-CoA(5-) + succinate(2-) | intracellular | 2.8.3.6 | MetaCyc_GHMF_795_MONOMER or MetaCyc_GHMF_796_MONOMER or MetaCyc_GHMF_6703_MONOMER or MetaCyc_GHMF_6704_MONOMER | -
MNXR63950_i | CoA + 3-oxo-5,6-dehydrosuberyl-CoA ⇌ acetyl-CoA(4-) + 2,3-dehydroadipyl-CoA | intracellular | 2.3.1.16, 2.3.1.n11 | MetaCyc_GHMF_797_MONOMER | -
MNXR63951_i | H2O + 2,3-dehydroadipyl-CoA ⇌ 3-hydroxyadipyl-CoA | intracellular | 4.2.1.17 | MetaCyc_GHMF_6828_MONOMER or MetaCyc_GHMF_6850_MONOMER or MetaCyc_GHMF_301_MONOMER or MetaCyc_GHMF_515_MONOMER or MetaCyc_GHMF_528_MONOMER or MetaCyc_GHMF_660_MONOMER or MetaCyc_GHMF_1368_MONOMER or MetaCyc_GHMF_1631_MONOMER or MetaCyc_GHMF_1633_MONOMER or MetaCyc_GHMF_1724_MONOMER or MetaCyc_GHMF_1761_MONOMER or MetaCyc_GHMF_2096_MONOMER or MetaCyc_GHMF_2097_MONOMER or MetaCyc_GHMF_2481_MONOMER or MetaCyc_GHMF_2538_MONOMER or MetaCyc_GHMF_2609_MONOMER or MetaCyc_GHMF_2656_MONOMER or MetaCyc_GHMF_2711_MONOMER or MetaCyc_GHMF_2733_MONOMER or MetaCyc_GHMF_3249_MONOMER or MetaCyc_GHMF_3422_MONOMER or MetaCyc_GHMF_4564_MONOMER or MetaCyc_GHMF_4582_MONOMER or MetaCyc_GHMF_4952_MONOMER or MetaCyc_GHMF_4989_MONOMER or MetaCyc_GHMF_5028_MONOMER or MetaCyc_GHMF_5219_MONOMER or MetaCyc_GHMF_5329_MONOMER or MetaCyc_GHMF_5602_MONOMER or MetaCyc_GHMF_5986_MONOMER or MetaCyc_GHMF_6387_MONOMER or MetaCyc_GHMF_6516_MONOMER or MetaCyc_GHMF_6831_MONOMER or MetaCyc_GHMF_2103_MONOMER or MetaCyc_GHMF_6203_MONOMER or MetaCyc_GHMF_6271_MONOMER | -
MNXR63203_i | H(+) + 3-hydroxyadipyl-CoA ⇌ 3,6-lactone of 3-hydroxyadinyl-CoA + H2O | intracellular | - | - | -
MNXR55229_i | 3 H(+) + acetyl-CoA(4-) + 3-hydroxyadipyl-CoA ⇌ CoA + 2-[(1R,6S)-1,6-dihydroxycyclohexa-2,4-dien-1-yl]acetyl-coA + 2 H2O | intracellular | - | MetaCyc_GHMF_6828_MONOMER or MetaCyc_GHMF_6850_MONOMER | -
MNXR22346_i | H2O + 3-[(3aS,4S,5R,7aS)-5-hydroxy-7a-methyl-1-oxo-octahydro-1H-inden-4-yl]-3-oxopropanoyl-CoA ⇌ H(+) + 3-[(3aS,4S,5R,7aS)-5-hydroxy-7a-methyl-1-oxo-octahydro-1H-indene-4-carboxylate + acetyl-CoA(4-) | intracellular | 3.1.2.- | - | -
MNXR22917_i | H(+) + NADH(2-) + a [2-oxoglutarate dehydrogenase E2 protein] N6-lipoyl-L-lysine ⇌ a [2-oxoglutarate dehydrogenase E2 protein] N6-dihydrolipoyl-L-lysine + NAD(+) | intracellular | 1.8.1.4 | MetaCyc_GHMF_4609_MONOMER or MetaCyc_GHMF_6771_MONOMER or MetaCyc_GHMF_139_MONOMER or MetaCyc_GHMF_1301_MONOMER or MetaCyc_GHMF_2541_MONOMER or MetaCyc_GHMF_3344_MONOMER or MetaCyc_GHMF_4363_MONOMER or MetaCyc_GHMF_4608_MONOMER or MetaCyc_GHMF_4737_MONOMER or MetaCyc_GHMF_5323_MONOMER | -
MNXR61473_i | H(+) + NADH(2-) + a [lipoyl-carrier protein] N6-lipoyl-L-lysine ⇌ a [lipoyl-carrier protein] N6-dihydrolipoyl-L-lysine + NAD(+) | intracellular | 1.8.1.4 | MetaCyc_GHMF_6771_MONOMER or MetaCyc_GHMF_139_MONOMER or MetaCyc_GHMF_1301_MONOMER or MetaCyc_GHMF_2541_MONOMER or MetaCyc_GHMF_3344_MONOMER or MetaCyc_GHMF_4363_MONOMER or MetaCyc_GHMF_4608_MONOMER or MetaCyc_GHMF_4737_MONOMER or MetaCyc_GHMF_5323_MONOMER | -
S-(hydroxymethyl)mycothiol:NAD+ oxidoreductase | H(+) + NADH(2-) + S-formylmycothiol ⇌ S-(hydroxymethyl)mycothiol + NAD(+) | intracellular | 1.1.1.306 | MetaCyc_GHMF_659_MONOMER | -
MNXR22760_i | formaldehyde + mycothiol ⇌ S-(hydroxymethyl)mycothiol | intracellular | 1.1.1.306 | - | -
MNXR37199_i | H(+) + NADH(2-) + 2D-2,3,5/4,6-pentahydroxycyclohexanone ⇌ myo-inositol + NAD(+) | intracellular | 1.1.1.18 | - | -
MNXR63326_i | H2O + 1D-myo-inositol (2) monophosphate ⇌ myo-inositol + phosphate | intracellular | - | - | -
MNXR37344_i | H2O + myo-inositol monophosphate ⇌ myo-inositol + phosphate | intracellular | 3.1.3.25 | MetaCyc_GHMF_3088_MONOMER | -
MNXR58022_i | H2O + 1D-myo-inositol 6-phosphate(2-) ⇌ myo-inositol + phosphate | intracellular | 3.1.3.25 | - | -
MNXR62244_i | myo-inositol + phosphate ⇌ 1D-myo-inositol (5)-monophosphate + H2O | intracellular | 3.1.3.25 | - | -